One subsystem of SRR9222456.asm1 (Gibbons-Lab/2021_microbiome_course_data), a genome-scale metabolic model of an organism or community that the file does not name: 7 reactions and 7 genes.
The model file names no subsystems; reactions are grouped by the subsystem or pathway that their identifiers have in BiGG, VMH, KEGG or MetaCyc, so a group may be only a fragment of its pathway.

1. Acetyl-CoA C-acyltransferase (hexanoyl-CoA) (r), EC 2.3.1.9
   Acetyl-CoA + Hexanoyl-CoA (n-C6:0CoA) ⇌ 3-Oxooctanoyl-CoA + CoA  (cytosol)
   MetaNetX MNXR95197

2. Acetyl-CoA carboxylase, EC 6.4.1.2
   Acetyl-CoA + ATP + Bicarbonate → ADP + H+ + Malonyl CoA + Phosphate  (cytosol)
   Genes: k79_128_117 or k79_128_118 or k79_128_119 or k79_16_58 or (k79_128_117 and k79_128_118) or (k79_128_117 and k79_128_119) or (k79_128_116 and k79_128_117 and k79_128_118 and k79_128_119) or (k79_128_116 and k79_128_117 and k79_128_118 and k79_128_119 and k79_16_58)
   Rhea 11308, 11309; KEGG R00742; MetaNetX MNXR95219

3. Malonyl-CoA-ACP transacylase, EC 2.3.1.-, 2.3.1.0, 2.3.1.39, 2.3.1.85, 2.3.1.86
   Acyl carrier protein + Malonyl CoA ⇌ CoA + Malonyl-[acyl-carrier protein]  (cytosol)
   Genes: k79_128_122 or k79_128_15 or (k79_128_122 and k79_128_15)
   KEGG R01626; MetaNetX MNXR101421

4. Acyl-CoA dehydrogenase (tetradecanoyl-CoA), EC 1.3.3.6, 1.3.8.7, 1.3.8.8, 1.3.8.9, 1.3.99.-, 1.3.99.3
   FAD + Tetradecanoyl-CoA (n-C14:0CoA) ⇌ FADH2 + Trans-Tetradec-2-enoyl-CoA  (cytosol)
   Rhea 28358, 28359; KEGG R03990; MetaNetX MNXR95300

5. 3-cis-2-trans-enoyl-CoA isomerase, EC 5.3.3.8
   Tetradecenoyl-CoA (n-C14:1CoA) ⇌ Trans-Tetradec-2-enoyl-CoA  (cytosol)
   MetaNetX MNXR96940

6. Acyl-CoA dehydrogenase (hexadecanoyl-CoA), EC 1.3.3.6, 1.3.8.7, 1.3.8.8, 1.3.8.9, 1.3.99.-, 1.3.99.3
   FAD + Palmitoyl-CoA (n-C16:0CoA) ⇌ FADH2 + Trans-Hexadec-2-enoyl-CoA  (cytosol)
   Rhea 30747, 30748; KEGG R01279; MetaNetX MNXR95301

7. 3-cis-2-trans-enoyl-CoA isomerase, EC 5.3.3.8
   Hexadecenoyl-CoA (n-C16:1CoA) ⇌ Trans-Hexadec-2-enoyl-CoA  (cytosol)
   MetaNetX MNXR96941

Subsystem: Membrane Lipid Metabolism